Lactobacillus crispatus strain OAB24-B (Tjmoutinho/Lactobacillus): Porphyrin and chlorophyll metabolism
Organism: Lactobacillus crispatus
24 reactions and 1 gene.
The model file names no subsystems; reactions are grouped by the subsystem or pathway that their identifiers have in BiGG, VMH, KEGG or MetaCyc, so a group may be only a fragment of its pathway.

1. L-Glutamate:tRNA(Glu) ligase (AMP-forming) (rxn06937_c), EC 6.1.1.17, 6.1.1.24
   ATP + L-Glutamate + tRNA-Glu -> PPi + AMP + H+ + L-Glutamyl-tRNA-Glu  (cytosol)
   Genes: 47770__SBML_DOT+SBML_DOT__peg_._2168

2. precorrin-6A reductase (rxn04050_c), EC 1.3.1.54
   NADP + Cobalt-precorrin 6B -> NADPH + H+ + Cobalt-precorrin 6  (cytosol)

3. protoheme ferro-lyase (protoporphyrin-forming) (rxn00224_c), EC 4.99.1.1
   Heme + 2 H+ -> Protoporphyrin + Fe2+  (cytosol)

4. Protoporphyrinogen-IX:oxygen oxidoreductase (rxn02304_c), EC 1.3.3.4
   6 H2O + 2 Protoporphyrin -> 3 O2 + 2 ProtoporphyrinogenIX  (cytosol)

5. Coproporphyrinogen:oxygen oxidoreductase(decarboxylating) (rxn02303_c), EC 1.3.3.3
   2 H2O + 2 CO2 + ProtoporphyrinogenIX -> O2 + 2 H+ + CoproporphyrinogenIII  (cytosol)

6. Uroporphyrinogen-III carboxy-lyase (rxn02288_c), EC 4.1.1.37
   4 CO2 + CoproporphyrinogenIII -> 4 H+ + UroporphyrinogenIII  (cytosol)

7. S-Adenosyl-L-methionine:uroporphyrin-III C-methyltransferase (rxn02287_c), EC 2.1.1.107
   2 S-Adenosyl-L-methionine + UroporphyrinogenIII -> 2 S-Adenosyl-homocysteine + H+ + Precorrin 2  (cytosol)

8. cobalt-precorrin-4 methyltransferase (rxn04048_c), EC 2.1.1.133
   S-Adenosyl-homocysteine + H+ + Cobalt-precorrin 5 -> S-Adenosyl-L-methionine + Cobalt-precorrin 4  (cytosol)

9. precorrin-3B C17-methyltransferase (rxn04047_c), EC 2.1.1.131
   S-Adenosyl-homocysteine + Cobalt-precorrin 4 -> S-Adenosyl-L-methionine + Cobalt-precorrin 3  (cytosol)

10. S-Adenosyl-L-methionine:uroporphyrin-III C-methyltransferase (rxn02774_c), EC 1.3.1.76
   NAD + Precorrin 2 -> NADH + 2 H+ + Sirohydrochlorin  (cytosol)

11. S-Adenosyl-L-methionine:uroporphyrin-III C-methyltransferase (rxn02056_c), EC 4.99.1.4
   Sirohydrochlorin + Fe2+ -> 2 H+ + Siroheme  (cytosol)

12. Nicotinate-nucleotide:dimethylbenzimidazole phospho-D-ribosyltransferase (rxn02897_c), EC 2.4.2.21
   Nicotinate ribonucleotide + Dimethylbenzimidazole -> H+ + Niacin + alpha-Ribazole 5'-phosphate  (cytosol)

13. alpha-ribazole 5-phosphate phosphatase (rxn03150_c), EC 3.1.3.73
   H2O + alpha-Ribazole 5'-phosphate -> Phosphate + alpha-Ribazole  (cytosol)

14. Adenosylcobalamin 5'-phosphate synthase (rxn03538_c), EC 2.7.8.26
   alpha-Ribazole + Adenosylcobinamide-GDP -> H+ + GMP + Calomide  (cytosol)

15. Fe(II):oxygen oxidoreductase (rxn00056_c), EC 1.16.3.1
   2 H2O + 4 fe3 -> O2 + 4 H+ + 4 Fe2+  (cytosol)

16. cobyrinate:L-glutamine amido-ligase (ADP-forming) (rxn06979_c), EC 6.3.5.11
   2 ADP + 2 Phosphate + 2 L-Glutamate + 2 H+ + Cob(II)yrinate diamide -> 2 H2O + 2 ATP + 2 L-Glutamine + Cobyrinate  (cytosol)

17. precorrin-8X methylmutase (rxn04052_c), EC 5.4.1.2, 5.4.99.60
   Cobyrinate -> 2 H+ + Cobalt-precorrin 8  (cytosol)

18. ATP:cobinamide Cobeta-adenosyltransferase (rxn05029_c), EC 2.5.1.17
   ATP + H+ + Cobinamide -> Triphosphate + Adenosyl cobinamide  (cytosol)

19. ATP:cob(I)yrinic acid-a,c-diamide Cobeta-adenosyltransferase (rxn03535_c), EC 2.5.1.17
   Triphosphate + Adenosyl cobyrinate diamide -> ATP + H+ + Cob(I)yrinate diamide  (cytosol)

20. adenosylcobyric acid:(R)-1-aminopropan-2-ol ligase (ADP-forming) (rxn05054_c), EC 6.3.1.10
   ADP + Phosphate + H+ + Adenosyl cobinamide -> ATP + 1-Aminopropan-2-ol + Adenosylcobyric acid  (cytosol)

21. adenosylcobyric acid synthase (glutamine-hydrolysing) (rxn03540_c), EC 6.3.5.10
   4 ADP + 4 Phosphate + 4 L-Glutamate + 4 H+ + Adenosylcobyric acid -> 4 H2O + 4 ATP + 4 L-Glutamine + Adenosyl cobyrinate diamide  (cytosol)

22. Adenosyl cobinamide kinase (rxn03536_c), EC 2.7.1.156
   ATP + Adenosyl cobinamide -> ADP + H+ + Adenosyl cobinamide phosphate  (cytosol)

23. Adenosyl cobinamide phosphate guanyltransferase (rxn03537_c), EC 2.7.7.62
   GTP + Adenosyl cobinamide phosphate -> PPi + H+ + Adenosylcobinamide-GDP  (cytosol)

24. sirohydrochlorin cobalt-lyase (rxn04045_c), EC 4.99.1.3
   2 H+ + Cobalt-precorrin 2 -> Co2+ + Sirohydrochlorin  (cytosol)